HNC47_without_fbc (Kange2014/dGSMEF): Alternate Carbon Metabolism
Organism: an organism or community that the file does not name
193 reactions and 171 genes.
The model file names no subsystems; reactions are grouped by the subsystem or pathway that their identifiers have in BiGG, VMH, KEGG or MetaCyc, so a group may be only a fragment of its pathway.

1. 3-hydroxycinnamate hydroxylase, EC 1.14.13.127
   H+ + NADH + O2 + 3-hydroxycinnamic acid → NAD+ + 2,3-dihydroxicinnamic acid + H2O  (cytosol)
   Genes: HNC47_00322

2. 2,3-dihydroxycinnamate 1,2-dioxygenase, EC 1.13.11.16
   O2 + 2,3-dihydroxicinnamic acid → 2-hydroxy-6-ketononatrienedioate + H+  (cytosol)
   Genes: HNC47_00323

3. 2-hydroxy-6-ketononotrienedioate hydrolase, EC 3.7.1.14
   2-hydroxy-6-ketononatrienedioate + H2O → 2-Oxopent-4-enoate + Fumarate + H+  (cytosol)
   Genes: HNC47_00324

4. 2-oxopent-4-enoate hydratase, EC 4.2.1.80
   H2O + 2-Oxopent-4-enoate → 4-Hydroxy-2-oxopentanoate  (cytosol)
   Genes: HNC47_00325

5. 4-hydroxy-2-oxopentanoate aldolase, EC 4.1.2, 4.1.2.n4, 4.1.3.39
   4-Hydroxy-2-oxopentanoate → Acetaldehyde + Pyruvate  (cytosol)
   Genes: HNC47_00327

6. Aldehyde dehydrogenase (acetaldehyde, NAD), EC 1.2.1.3, 1.2.1.5
   H2O + Acetaldehyde + NAD+ → 2 H+ + Acetate + NADH  (cytosol)
   Genes: HNC47_01298

7. Aldehyde dehydrogenase (acetaldehyde, NADP), EC 1.2.1.-, 1.2.1.4, 1.2.1.5
   H2O + NADP+ + Acetaldehyde → Acetate + 2 H+ + NADPH  (cytosol)
   Genes: HNC47_03514

8. 2-dehydro-3-deoxy-6-phosphogalactonate aldolase, EC 4.1.2.21, 4.1.2.55
   2-Dehydro-3-deoxy-D-galactonate 6-phosphate ⇌ Pyruvate + Glyceraldehyde 3-phosphate  (cytosol)
   Genes: HNC47_03643

9. Tagatose-bisphosphate aldolase, EC 4.1.2.40
   D-Tagatose 1,6-biphosphate ⇌ Glyceraldehyde 3-phosphate + Dihydroxyacetone phosphate  (cytosol)
   Genes: (HNC47_03033 and HNC47_03040) or (HNC47_02040 and HNC47_02041)

10. L-fuculose 1-phosphate aldolase, EC 4.1.2.17
   L-Fuculose 1-phosphate ⇌ L-Lactaldehyde + Dihydroxyacetone phosphate  (cytosol)
   Genes: HNC47_02644 or fucA

11. Glycerol-3-phosphate dehydrogenase (NADP), EC 1.1.1.94
   Glycerol 3-phosphate + NADP+ ⇌ Dihydroxyacetone phosphate + NADPH + H+  (cytosol)
   Genes: HNC47_03537

12. Rhamnulose-1-phosphate aldolase, EC 4.1.2.19
   L-Rhamnulose 1-phosphate ⇌ Dihydroxyacetone phosphate + L-Lactaldehyde  (cytosol)
   Genes: HNC47_03879

13. Lactaldehyde dehydrogenase, EC 1.2.1.22
   H2O + L-Lactaldehyde + NAD+ → L-Lactate + 2 H+ + NADH  (cytosol)
   Genes: HNC47_01395

14. Lacaldehyde reductase (S-propane-1,2-diol forming), EC 1.1.1.77
   L-Lactaldehyde + NADH + H+ ⇌ NAD+ + (S)-Propane-1,2-diol  (cytosol)
   Genes: HNC47_02703

15. Methylisocitrate lyase, EC 4.1.3.30
   Methylisocitrate ⇌ Succinate + Pyruvate  (cytosol)
   Genes: HNC47_00306

16. Propanoyl-CoA: succinate CoA-transferase, EC 2.8.3.1
   Succinate + Propanoyl-CoA → Succinyl-CoA + Propionate (n-C3:0)  (cytosol)
   Genes: HNC47_02811

17. Acetate-CoA ligase (ADP-forming), EC 6.2.1.13
   CoA + ATP + Propionate (n-C3:0) → Propanoyl-CoA + ADP + Phosphate  (cytosol)
   Genes: HNC47_04060

18. 2-methylcitrate synthase, EC 2.3.3.5
   H2O + Oxaloacetate + Propanoyl-CoA → CoA + 2-Methylcitrate + H+  (cytosol)
   Genes: HNC47_00308

19. 2-methylcitrate dehydratase, EC 4.2.1.79
   2-Methylcitrate → Cis-2-Methylaconitate + H2O  (cytosol)
   Genes: HNC47_00309

20. 2-methylisocitrate dehydratase, EC 4.2.1.99
   Cis-2-Methylaconitate + H2O ⇌ Methylisocitrate  (cytosol)
   Genes: HNC47_00123

21. Phosphate acetyltransferase, EC 2.3.1.222, 2.3.1.8
   Propanoyl-CoA + Phosphate → Propanoyl phosphate + CoA  (cytosol)
   Genes: HNC47_02242

22. Propionate kinase, EC 2.7.2.15
   ADP + Propanoyl phosphate ⇌ ATP + Propionate (n-C3:0)  (cytosol)
   Genes: HNC47_03018

23. Methylmalonyl-CoA mutase
   Succinyl-CoA → (S)-Methylmalonyl-CoA  (cytosol)
   Genes: HNC47_02808

24. Methylmalonyl-CoA decarboxylase, EC 4.1.1.41, 4.1.1.9
   (S)-Methylmalonyl-CoA + H+ → Propanoyl-CoA + CO2  (cytosol)
   Genes: HNC47_02810

25. Methylmalonyl-CoA mutase, EC 5.4.99.2
   Succinyl-CoA → (R)-Methylmalonyl-CoA  (cytosol)
   Genes: HNC47_02808

26. 3-(3-hydroxy-phenyl)propionate hydroxylase, EC 1.14.13.127
   H+ + 3-(3-hydroxy-phenyl)propionate + O2 + NADH → 3-(2,3-Dihydroxyphenyl)propanoate + NAD+ + H2O  (cytosol)
   Genes: HNC47_00322

27. 2,3-dihydroxypheylpropionate 1,2-dioxygenase, EC 1.13.11.16
   3-(2,3-Dihydroxyphenyl)propanoate + O2 → 2-Hydroxy-6-oxonona-2,4-diene-1,9-dioate + H+  (cytosol)
   Genes: HNC47_00323

28. 2-hydroxy-6-ketonona-2,4-dienedioic acid hydrolase, EC 3.7.1.14
   2-Hydroxy-6-oxonona-2,4-diene-1,9-dioate + H2O → 2-Oxopent-4-enoate + Succinate + H+  (cytosol)
   Genes: HNC47_00324

29. Arabinose-5-phosphate isomerase, EC 5.3.1.13
   D-Ribulose 5-phosphate ⇌ D-Arabinose 5-phosphate  (cytosol)
   Genes: HNC47_03104 or HNC47_02613

30. Alpha-amylase
   1,4-alpha-D-glucan → Maltohexaose  (cytosol)
   Genes: yedL

31. Amylomaltase (maltohexaose), EC 2.4.1.25
   Maltose + Maltohexaose → Maltoheptaose + D-Glucose  (cytosol)
   Genes: HNC47_03323

32. D-glucose O-acetyltransferase, EC 2.3.1.79
   Acetyl-CoA + D-Glucose ⇌ 6-Acetyl-D-glucose + CoA  (cytosol)
   Genes: HNC47_00433

33. Xylose isomerase, EC 5.3.1.5
   D-Glucose ⇌ D-Fructose  (cytosol)
   Genes: HNC47_03486

34. Hexokinase (D-fructose:ATP), EC 2.7.1.1, 2.7.1.4
   ATP + D-Fructose → H+ + ADP + D-Fructose 6-phosphate  (cytosol)
   Genes: HNC47_00364

35. Allulose 6-phosphate epimerase, EC 5.1.3, 5.1.3.-
   Allulose 6-phosphate ⇌ D-Fructose 6-phosphate  (cytosol)
   Genes: HNC47_04079

36. D-fructose 6-phosphate phosphatase
   D-Fructose 6-phosphate + H2O → D-Fructose + Phosphate  (cytosol)
   Genes: HNC47_00794

37. Mannitol-1-phosphate 5-dehydrogenase, EC 1.1.1.17
   D-Mannitol 1-phosphate + NAD+ ⇌ H+ + NADH + D-Fructose 6-phosphate  (cytosol)
   Genes: HNC47_03526

38. Mannose-6-phosphate isomerase, EC 5.3.1.8
   D-Mannose 6-phosphate ⇌ D-Fructose 6-phosphate  (cytosol)
   Genes: HNC47_01594

39. Sorbitol-6-phosphate dehydrogenase, EC 1.1.1.140
   D-Sorbitol 6-phosphate + NAD+ ⇌ H+ + NADH + D-Fructose 6-phosphate  (cytosol)
   Genes: HNC47_02610

40. Maltodextrin glucosidase (maltoheptaose), EC 3.2.1.20
   Maltoheptaose + H2O → D-Glucose + Maltohexaose  (cytosol)
   Genes: HNC47_00372

41. Maltodextrin glucosidase (maltohexaose), EC 3.2.1.20
   Maltohexaose + H2O → Maltopentaose + D-Glucose  (cytosol)
   Genes: HNC47_00372

42. Amylomaltase (maltopentaose), EC 2.4.1.25
   Maltopentaose + Maltose → D-Glucose + Maltohexaose  (cytosol)
   Genes: HNC47_03323

43. Maltodextrin phosphorylase (maltohexaose), EC 2.4.1.1
   Phosphate + Maltohexaose ⇌ Maltopentaose + D-Glucose 1-phosphate  (cytosol)
   Genes: HNC47_03324

44. Maltodextrin phosphorylase (maltopentaose), EC 2.4.1.1
   Maltopentaose + Phosphate ⇌ Maltotetraose + D-Glucose 1-phosphate  (cytosol)
   Genes: HNC47_03324

45. Maltodextrin phosphorylase (maltoheptaose), EC 2.4.1.1
   Maltoheptaose + Phosphate ⇌ D-Glucose 1-phosphate + Maltohexaose  (cytosol)
   Genes: HNC47_03324

46. Phosphoglucomutase, EC 5.4.2.2, 5.4.2.5, 5.4.2.8
   D-Glucose 1-phosphate ⇌ D-Glucose 6-phosphate  (cytosol)
   Genes: HNC47_02594 or HNC47_00669

47. Fructoselysine phosphate deglycase
   Fructoselysine Phosphate + H2O ⇌ D-Glucose 6-phosphate + L-Lysine  (cytosol)
   Genes: HNC47_03276

48. Alpha,alpha-trehalose-phosphate synthase (UDP-forming), EC 2.4.1.15
   D-Glucose 6-phosphate + UDPglucose → UDP + Alpha,alpha'-Trehalose 6-phosphate + H+  (cytosol)
   Genes: HNC47_01894

49. Trehalose-6-phosphate hydrolase, EC 3.2.1.122, 3.2.1.93
   Alpha,alpha'-Trehalose 6-phosphate + H2O → D-Glucose 6-phosphate + D-Glucose  (cytosol)
   Genes: HNC47_04237

50. Trehalose-phosphatase, EC 3.1.3.12
   H2O + Alpha,alpha'-Trehalose 6-phosphate → Trehalose + Phosphate  (cytosol)
   Genes: HNC47_01895

51. Alpha,alpha-trehalase, EC 3.2.1.28
   Trehalose + H2O → 2 D-Glucose  (cytosol)
   Genes: HNC47_03428

52. Amylomaltase (maltotetraose), EC 2.4.1.25
   Maltose + Maltotetraose → Maltopentaose + D-Glucose  (cytosol)
   Genes: HNC47_03323

53. Maltodextrin glucosidase (maltopentaose), EC 3.2.1.20, 3.2.1.74
   Maltopentaose + H2O → D-Glucose + Maltotetraose  (cytosol)
   Genes: HNC47_00372

54. Maltodextrin glucosidase (maltotetraose)
   H2O + Maltotetraose → D-Glucose + Maltotriose  (cytosol)
   Genes: HNC47_00372

55. Amylomaltase (maltotriose), EC 2.4.1.25
   Maltotriose + Maltose → Maltotetraose + D-Glucose  (cytosol)
   Genes: HNC47_03323

56. Maltodextrin glucosidase (maltotriose), EC 3.2.1.20
   H2O + Maltotriose → Maltose + D-Glucose  (cytosol)
   Genes: HNC47_00372

57. Maltose O-acetyltransferase, EC 2.3.1.79
   Acetyl-CoA + Maltose ⇌ Acetyl-maltose + CoA  (cytosol)
   Genes: HNC47_00433

58. Alpha-amylase (periplasm)
   1,4-alpha-D-glucan → Maltohexaose  (periplasm)
   Genes: HNC47_03493

59. Arbutin 6-phosphate glucohydrolase, EC 3.2.1.86
   H2O + Arbutin 6-phosphate → Hydroquinone + D-Glucose 6-phosphate  (cytosol)
   Genes: HNC47_02791

60. Acetyl-CoA:acetoacetyl-CoA transferase, EC 2.8.3.8, 2.8.3.9
   Acetyl-CoA + Acetoacetate → Acetoacetyl-CoA + Acetate  (cytosol)
   Genes: HNC47_02168 and HNC47_02169

61. N-acetylmuramate 6-phosphate hydrolase, EC 4.2.1.126
   N-acetylmuramate 6-phosphate + H2O → D-Lactate + N-Acetyl-D-glucosamine 6-phosphate  (cytosol)
   Genes: HNC47_02357

62. N-acetylglucosamine-6-phosphate deacetylase, EC 3.5.1.25
   H2O + N-Acetyl-D-glucosamine 6-phosphate → Acetate + D-Glucosamine 6-phosphate  (cytosol)
   Genes: HNC47_00657

63. Glucosamine-6-phosphate deaminase, EC 3.5.99.6
   D-Glucosamine 6-phosphate + H2O → Ammonium + D-Fructose 6-phosphate  (cytosol)
   Genes: HNC47_00658

64. N-acetylmannosamine 6-phosphate epimerase, EC 5.1.3.9
   N-Acetyl-D-mannosamine 6-phosphate ⇌ N-Acetyl-D-glucosamine 6-phosphate  (cytosol)
   Genes: HNC47_03126

65. N-Acetylneuraminate lyase, EC 4.1.3.3
   N-Acetylneuraminate → N-Acetyl-D-mannosamine + Pyruvate  (cytosol)
   Genes: HNC47_03128

66. N-acetyl-D-mannosamine kinase, EC 2.7.1.60
   N-Acetyl-D-mannosamine + ATP → N-Acetyl-D-mannosamine 6-phosphate + ADP + H+  (cytosol)
   Genes: HNC47_03125

67. Adenosine hydrolase, EC 3.2.2.1, 3.2.2.7, 3.2.2.8
   Adenosine + H2O → Adenine + D-Ribose  (cytosol)
   Genes: HNC47_00034

68. Ribokinase, EC 2.7.1.15
   ATP + D-Ribose → H+ + ADP + Alpha-D-Ribose 5-phosphate  (cytosol)
   Genes: HNC47_03705

69. Phosphopentomutase, EC 5.4.2, 5.4.2.2, 5.4.2.7
   Alpha-D-Ribose 1-phosphate ⇌ Alpha-D-Ribose 5-phosphate  (cytosol)
   Genes: HNC47_03287 or HNC47_04400

70. Ribose 5-phosphate phosphatase
   H2O + Alpha-D-Ribose 5-phosphate → Phosphate + D-Ribose  (cytosol)
   Genes: HNC47_00794

71. Alcohol dehydrogenase (glycerol), EC 1.1.1.21, 1.1.1.72
   D-Glyceraldehyde + H+ + NADH ⇌ Glycerol + NAD+  (cytosol)
   Genes: HNC47_00331

72. Glycerol dehydrogenase, EC 1.1.1.6
   Glycerol + NAD+ → H+ + Dihydroxyacetone + NADH  (cytosol)
   Genes: HNC47_03923

73. Dihydroxyacetone phosphotransferase, EC 2.7.1.121
   Phosphoenolpyruvate + Dihydroxyacetone → Pyruvate + Dihydroxyacetone phosphate  (cytosol)
   Genes: HNC47_01181 and HNC47_01180 and HNC47_01179 and HNC47_02344 and HNC47_02345

74. Glycerol kinase, EC 2.7.1.30
   ATP + Glycerol → H+ + ADP + Glycerol 3-phosphate  (cytosol)
   Genes: HNC47_03903

75. Glycerol-3-phosphatase, EC 3.1.3.2, 3.1.3.21
   Glycerol 3-phosphate + H2O → Phosphate + Glycerol  (cytosol)
   Genes: HNC47_00794

76. Aldehyde dehydrogenase (phenylacetaldehyde, NAD), EC 1.2.1.39, 1.2.1.5
   H2O + Phenylacetaldehyde + NAD+ ⇌ 2 H+ + NADH + Phenylacetic acid  (cytosol)
   Genes: HNC47_01382

77. Aldehyde dehydrogenase (propanal, NADP)
   H2O + NADP+ + Propanal → NADPH + Propionate (n-C3:0) + 2 H+  (cytosol)
   Genes: HNC47_03514

78. Aldehyde dehydrogenase (butanal, NAD)
   H2O + Butanal + NAD+ → NADH + Butyrate (n-C4:0) + 2 H+  (cytosol)

79. Acetyl-CoA:butyrate-CoA transferase, EC 2.8.3.8
   Acetyl-CoA + Butyrate (n-C4:0) → Acetate + Butanoyl-CoA  (cytosol)
   Genes: HNC47_02168 and HNC47_02169

80. Allose kinase, EC 2.7.1.55
   D-Allose + ATP → ADP + D-Allose 6-phosphate + H+  (cytosol)
   Genes: HNC47_04078

81. Allose 6-phosphate isomerase, EC 5.3.1.6
   D-Allose 6-phosphate ⇌ Allulose 6-phosphate  (cytosol)
   Genes: HNC47_04084

82. Allantoate amidohydrolase, EC 3.5.3.9
   2 H2O + 2 H+ + Allantoate → CO2 + 2 Ammonium + (-)-Ureidoglycolate  (cytosol)
   Genes: HNC47_00491

83. Ureidoglycolate dehydrogenase, EC 1.1.1.154, 1.1.1.350
   (-)-Ureidoglycolate + NAD+ → H+ + NADH + Oxalureate  (cytosol)
   Genes: HNC47_00492

84. Altronate hydrolase, EC 4.2.1.7
   D-Altronate → H2O + 2-Dehydro-3-deoxy-D-gluconate  (cytosol)
   Genes: HNC47_02996

85. 2-dehydro-3-deoxygluconokinase, EC 2.7.1.178, 2.7.1.45
   2-Dehydro-3-deoxy-D-gluconate + ATP → H+ + ADP + 2-Dehydro-3-deoxy-D-gluconate 6-phosphate  (cytosol)
   Genes: HNC47_03435

86. L-arabinose isomerase, EC 5.3.1.4, 5.3.1.5
   L-Arabinose ⇌ L-Ribulose  (cytosol)
   Genes: HNC47_00065

87. L-ribulokinase (L-ribulose), EC 2.7.1.16
   ATP + L-Ribulose → ADP + L-Ribulose 5-phosphate + H+  (cytosol)
   Genes: HNC47_00066

88. L-ribulose-phosphate 4-epimerase, EC 5.1.3.4
   L-Ribulose 5-phosphate ⇌ D-Xylulose 5-phosphate  (cytosol)
   Genes: HNC47_04195 or HNC47_03505 or HNC47_00064

89. L-ascorbate 6-phosphate lactonase, EC 3.1.1, 3.1.1.-
   H2O + L-ascorbate-6-phosphate → 3-keto-L-gulonate-6-phosphate + H+  (cytosol)
   Genes: HNC47_04189

90. 3-keto-L-gulonate 6-phosphate decarboxylase, EC 4.1.1.85
   3-keto-L-gulonate-6-phosphate + H+ → CO2 + L-Xylulose 5-phosphate  (cytosol)
   Genes: HNC47_04193 or HNC47_03503

91. L-xylulose 5-phosphate 3-epimerase, EC 5.-.-.-, 5.1.3.22
   L-Xylulose 5-phosphate → L-Ribulose 5-phosphate  (cytosol)
   Genes: HNC47_04194

92. Cinnamate dioxygenase, EC 1.14.12.19
   Trans-Cinnamate + NADH + O2 + H+ → Cis-3-(3-carboxyethenyl)-3,5-cyclohexadiene-1,2-diol + NAD+  (cytosol)
   Genes: HNC47_02468 and HNC47_02469 and HNC47_02470 and HNC47_02472

93. 2,3-dihydroxycinnamate dehydrogenase, EC 1.3.1.87
   Cis-3-(3-carboxyethenyl)-3,5-cyclohexadiene-1,2-diol + NAD+ → H+ + NADH + 2,3-dihydroxicinnamic acid  (cytosol)
   Genes: HNC47_02471

94. Cytidine hydrolase, EC 3.2.2.3, 3.2.2.8
   Cytidine + H2O → Cytosine + D-Ribose  (cytosol)
   Genes: HNC47_02109 or HNC47_00631 or HNC47_00034

95. 2,3-diaminopropionate amonnia lyase, EC 4.3.1.15
   H2O + 2,3-diaminopropionate → 2 Ammonium + Pyruvate  (cytosol)
   Genes: HNC47_02761

96. Diacetylchitobiose-6-phosphate hydrolase
   H2O + Diacetylchitobiose-6-phosphate → N-Acetyl-D-glucosamine + N-Acetyl-D-glucosamine 6-phosphate  (cytosol)
   Genes: HNC47_01726

97. Dihydropteridine reductase, EC 1.5.1.34
   NADPH + 6,7-Dihydropteridine + 3 H+ → NADP+ + 5,6,7,8-tetrahydropteridine  (cytosol)
   Genes: HNC47_00546 Closed in the default model.

98. Dihydropteridine reductase (NADH), EC 1.5.1.34
   NADH + 3 H+ + 6,7-Dihydropteridine → 5,6,7,8-tetrahydropteridine + NAD+  (cytosol)
   Genes: HNC47_00546 Closed in the default model.

99. 2,5-diketo-D-gluconate reductase
   NADPH + 2,5-diketo-D-gluconate + H+ → 2-Dehydro-L-gulonate + NADP+  (cytosol)
   Genes: HNC47_00215 or HNC47_02918

100. 2-Dehydro-L-gulonate reductase to gluconate (NADH)
   2-Dehydro-L-gulonate + H+ + NADH → D-Gluconate + NAD+  (cytosol)
   Genes: HNC47_03470

101. 5-dehydro-D-gluconate reductase, EC 1.1.1, 1.1.1.69
   NADPH + 5-Dehydro-D-gluconate + H+ ⇌ NADP+ + D-Gluconate  (cytosol)
   Genes: HNC47_04262

102. Gluconokinase, EC 2.7.1.12
   D-Gluconate + ATP → ADP + 6-Phospho-D-gluconate + H+  (cytosol)
   Genes: HNC47_04264 or HNC47_03344

103. 2-Dehydro-L-gulonate reductase to gluconate (NADPH)
   2-Dehydro-L-gulonate + NADPH + H+ → NADP+ + D-Gluconate  (cytosol)
   Genes: HNC47_03470

104. 2-dehydro-L-gulonate reductase (NADH)
   2-Dehydro-L-gulonate + H+ + NADH → L-Idonate + NAD+  (cytosol)
   Genes: HNC47_03470

105. L-idonate 5-dehydrogenase, EC 1.1.1.264, 1.1.1.366
   5-Dehydro-D-gluconate + NADH + H+ ⇌ NAD+ + L-Idonate  (cytosol)
   Genes: HNC47_04263

106. 2-dehydro-L-gulonate reductase (NADPH)
   2-Dehydro-L-gulonate + NADPH + H+ → NADP+ + L-Idonate  (cytosol)
   Genes: HNC47_03470

107. 2,5-diketo-D-gluconate reductase (NADH)
   NADH + H+ + 2,5-diketo-D-gluconate → 5-Dehydro-D-gluconate + NAD+  (cytosol)
   Genes: HNC47_03470

108. L-indonate 5-dehydrogenase (NADP), EC 1.1.1.264
   NADPH + 5-Dehydro-D-gluconate + H+ → NADP+ + L-Idonate  (cytosol)
   Genes: HNC47_04263

109. 2,5-diketo-D-gluconate reductase (NADPH), EC 1.1.1, 1.1.1.215
   NADPH + 2,5-diketo-D-gluconate + H+ → NADP+ + 5-Dehydro-D-gluconate  (cytosol)
   Genes: HNC47_03470

110. 2,3 dioxo-L-gulonate reductase, EC 1.1.1.130
   2,3-Dioxo-L-gulonate + NADH + H+ → NAD+ + 3-Dehydro-L-gulonate  (cytosol)
   Genes: HNC47_03497

111. 3-keto-L-gulonate kinase, EC 2.7.1.53
   3-Dehydro-L-gulonate + ATP → H+ + ADP + 3-keto-L-gulonate-6-phosphate  (cytosol)
   Genes: HNC47_03502

112. D(-)-tartrate dehydratase, EC 4.2.1.81
   D-tartrate → Oxaloacetate + H2O  (cytosol)
   Genes: HNC47_01593

113. Fructose-1-phosphate kinase, EC 2.7.1.56
   D-Fructose 1-phosphate + ATP → H+ + ADP + D-Fructose 1,6-bisphosphate  (cytosol)
   Genes: HNC47_02115

114. Fructoselysine 3-epimerase
   Psicoselysine ⇌ Fructoselysine  (cytosol)
   Genes: HNC47_03277

115. Fructoselysine Kinase
   ATP + Fructoselysine → ADP + Fructoselysine Phosphate + H+  (cytosol)
   Genes: HNC47_03278

116. Glycerol-2-phosphate phosphatase, EC 3.1.3.19
   Glycerol 2-phosphate + H2O → Phosphate + Glycerol  (cytosol)
   Genes: HNC47_02463

117. Glycerol 2-phosphate phosphatase (periplasmic), EC 3.1.3.19
   H2O + Glycerol 2-phosphate → Phosphate + Glycerol  (periplasm)
   Genes: HNC47_04044

118. Galactarate dehydratase, EC 4.2.1.42
   D-Galactarate → 5-Dehydro-4-deoxy-D-glucarate + H2O  (cytosol)
   Genes: HNC47_03029

119. 5-dehydro-4-deoxyglucarate aldolase, EC 4.1.2.20
   5-Dehydro-4-deoxy-D-glucarate → 2-Hydroxy-3-oxopropanoate + Pyruvate  (cytosol)
   Genes: HNC47_03027

120. Hydroxypyruvate isomerase, EC 5.3.1.22
   Hydroxypyruvate ⇌ 2-Hydroxy-3-oxopropanoate  (cytosol)
   Genes: HNC47_00483

121. Tartronate semialdehyde reductase, EC 1.1.1, 1.1.1.60
   2-Hydroxy-3-oxopropanoate + H+ + NADH ⇌ (R)-Glycerate + NAD+  (cytosol)
   Genes: HNC47_00484 or HNC47_03026

122. L-galactonate oxidoreductase, EC 1.1.1.
   NAD+ + L-Galactonate → D-Tagaturonate + NADH + H+  (cytosol)
   Genes: HNC47_04373

123. Glucuronate isomerase (D-galacturonate), EC 5.3.1.12
   D-Galacturonate ⇌ D-Tagaturonate  (cytosol)
   Genes: HNC47_02997

124. Tagaturonate reductase, EC 1.1.1.58
   D-Altronate + NAD+ ⇌ D-Tagaturonate + H+ + NADH  (cytosol)
   Genes: HNC47_01506

125. Galactonate dehydratase, EC 4.2.1.140, 4.2.1.6
   D-Galactonate → H2O + 2-Dehydro-3-deoxy-D-galactonate  (cytosol)
   Genes: HNC47_03642

126. 2-dehydro-3-deoxygalactonokinase, EC 2.7.1.178, 2.7.1.58
   ATP + 2-Dehydro-3-deoxy-D-galactonate → H+ + ADP + 2-Dehydro-3-deoxy-D-galactonate 6-phosphate  (cytosol)
   Genes: HNC47_03644

127. Aldose-1-epimerase, EC 5.1.3.3
   Beta D-Galactose → D-Galactose  (periplasm)
   Genes: HNC47_00735

128. A-galactosidase (melibiose), EC 3.2.1.22
   H2O + Melibiose → D-Galactose + D-Glucose  (cytosol)
   Genes: HNC47_04114

129. Galactokinase, EC 2.7.1.6
   D-Galactose + ATP ⇌ H+ + Alpha-D-Galactose 1-phosphate + ADP  (cytosol)
   Genes: HNC47_01987

130. Glucarate dehydratase, EC 4.2.1.40
   D-Glucarate → 5-Dehydro-4-deoxy-D-glucarate + H2O  (cytosol)
   Genes: HNC47_02691 or HNC47_02690

131. Galactitol-1-phosphate dehydrogenase, EC 1.1.1.251, 1.1.1.
   Galactitol 1-phosphate + NAD+ ⇌ H+ + D-Tagatose 6-phosphate + NADH  (cytosol)
   Genes: HNC47_02036

132. Phosphofructokinase, EC 2.7.1.11, 2.7.1.144, 2.7.1.56
   ATP + D-Tagatose 6-phosphate → D-Tagatose 1,6-biphosphate + ADP + H+  (cytosol)
   Genes: HNC47_03893

133. Glucuronate isomerase (D-glucuronate), EC 5.3.1.12
   D-Glucuronate ⇌ D-Fructuronate  (cytosol)
   Genes: HNC47_02997

134. Mannonate oxidoreductase, EC 1.1.1.57
   D-Mannonate + NAD+ ⇌ H+ + NADH + D-Fructuronate  (cytosol)
   Genes: HNC47_04322

135. Hydroxypyruvate reductase (NADH), EC 1.1.1.26, 1.1.1.29, 1.1.1.81
   Hydroxypyruvate + H+ + NADH → (R)-Glycerate + NAD+  (cytosol)
   Genes: HNC47_01033 or HNC47_03470

136. Hydroxypyruvate reductase (NADPH), EC 1.1.1, 1.1.1.79, 1.1.1.81
   Hydroxypyruvate + NADPH + H+ → NADP+ + (R)-Glycerate  (cytosol)
   Genes: HNC47_01033 or HNC47_03470

137. Acetyl-CoA:hexanoate-CoA transferase, EC 2.8.3.8
   Hexanoate (n-C6:0) + Acetyl-CoA → Acetate + Hexanoyl-CoA (n-C6:0CoA)  (cytosol)
   Genes: HNC47_02168 and HNC47_02169

138. B-galactosidase, EC 3.2.1.108, 3.2.1.23
   Lactose + H2O → D-Galactose + D-Glucose  (cytosol)
   Genes: HNC47_00319

139. B-galactosidase, EC 3.2.1.108, 3.2.1.23
   Lactose + H2O → D-Galactose + D-Glucose  (periplasm)
   Genes: HNC47_02078

140. Lyxose isomerase, EC 5.3.1.-
   L-Lyxose → L-Xylulose  (cytosol)
   Genes: HNC47_03880

141. L-xylulokinase, EC 2.7.1.53
   L-Xylulose + ATP → ADP + L-Xylulose 5-phosphate + H+  (cytosol)
   Genes: HNC47_00066 or HNC47_03502

142. Malate decarboxylating oxidoreductase (decarboxylating), EC 1.1.1.83
   D-Malate + NAD+ → CO2 + Pyruvate + NADH  (cytosol)
   Genes: HNC47_01793

143. 2-O-alpha-mannosyl-6-phosphate-D-glycerate hydrolase, EC 3.2.1.170
   H2O + 2(alpha-D-Mannosyl-6-phosphate)-D-glycerate → D-Mannose 6-phosphate + (R)-Glycerate  (cytosol)
   Genes: HNC47_00714

144. Mannose 6-phosphate phosphatase
   H2O + D-Mannose 6-phosphate → Phosphate + D-Mannose  (cytosol)
   Genes: HNC47_00794

145. Hexokinase (D-mannose:ATP), EC 2.7.1.1, 2.7.1.7
   D-Mannose + ATP → H+ + ADP + D-Mannose 6-phosphate  (cytosol)

146. Phosphomannomutase, EC 5.4.2.8
   D-Mannose 1-phosphate ⇌ D-Mannose 6-phosphate  (cytosol)
   Genes: HNC47_01967

147. D-mannonate hydrolyase, EC 4.2.1.8
   D-Mannonate → H2O + 2-Dehydro-3-deoxy-D-gluconate  (cytosol)
   Genes: HNC47_04321

148. 2-Oxobutanoate formate lyase, EC 2.3.1, 2.3.1.54
   2-Oxobutanoate + CoA → Propanoyl-CoA + Formate  (cytosol)
   Genes: ((HNC47_00905 and HNC47_00906) and HNC47_02514) or (HNC47_00905 and HNC47_00906) or (HNC47_00905 and HNC47_03017)

149. Formyl-CoA Transferase, EC 2.8.3.16
   Formyl-CoA + Oxalate ⇌ Formate + Oxalyl-CoA  (cytosol)
   Genes: HNC47_02306

150. Oxalyl-CoA decarboxylase, EC 4.1.1.8
   Oxalyl-CoA + H+ → CO2 + Formyl-CoA  (cytosol)
   Genes: HNC47_02305

151. Phosphoglycolate phosphatase, EC 3.1.3.18
   2-Phosphoglycolate + H2O → Phosphate + Glycolate  (cytosol)
   Genes: HNC47_03292

152. Glycolate oxidase
   Glycolate + Ubiquinone-8 → Ubiquinol-8 + Glyoxylate  (cytosol)
   Genes: HNC47_02881 and HNC47_02879 and HNC47_02880

153. Glycolate oxidase
   Glycolate + Menaquinone 8 → Glyoxylate + Menaquinol 8  (cytosol)
   Genes: HNC47_02881 and HNC47_02879 and HNC47_02880

154. Glycolate oxidase
   Glycolate + 2-Demethylmenaquinone 8 → 2-Demethylmenaquinol 8 + Glyoxylate  (cytosol)
   Genes: HNC47_02881 and HNC47_02879 and HNC47_02880

155. Phytase (periplasm)
   6 H2O + Myo-Inositol hexakisphosphate → 6 Phosphate + Myo-Inositol  (periplasm)
   Genes: HNC47_00985

156. Phosphopentomutase 2 (deoxyribose), EC 5.4.2.7
   2-Deoxy-D-ribose 1-phosphate ⇌ 2-Deoxy-D-ribose 5-phosphate  (cytosol)
   Genes: HNC47_04400

157. Deoxyribose-phosphate aldolase, EC 4.1.2.4
   2-Deoxy-D-ribose 5-phosphate → Acetaldehyde + Glyceraldehyde 3-phosphate  (cytosol)
   Genes: HNC47_04398

158. Phenylpropanoate Dioxygenase, EC 1.14.12.19
   Phenylpropanoate + NADH + O2 + H+ → Cis-3-(3-carboxyethyl)-3,5-cyclohexadiene-1,2-diol + NAD+  (cytosol)
   Genes: HNC47_02468 and HNC47_02469 and HNC47_02470 and HNC47_02472

159. 2,3-dihydroxyphenylpropionate dehydrogenase, EC 1.3.1.87
   NAD+ + Cis-3-(3-carboxyethyl)-3,5-cyclohexadiene-1,2-diol → 3-(2,3-Dihydroxyphenyl)propanoate + NADH + H+  (cytosol)
   Genes: HNC47_02471

160. Ribose 1-phosphokinase
   ATP + Alpha-D-Ribose 1-phosphate → H+ + ADP + D-Ribose 1,5-bisphosphate  (cytosol)

161. Ribose-1,5-bisphosphokinase, EC 2.7.4.23
   D-Ribose 1,5-bisphosphate + ATP → ADP + 5-Phospho-alpha-D-ribose 1-diphosphate  (cytosol)
   Genes: HNC47_04088

162. Ribose 5-phosphate phosphatase
   Alpha-D-Ribose 5-phosphate + H2O → Phosphate + D-Ribose  (periplasm)
   Genes: HNC47_04044

163. L-rhamnose isomerase, EC 5.3.1.14
   L-Rhamnose ⇌ L-Rhamnulose  (cytosol)
   Genes: HNC47_03880

164. Rhamnulokinase, EC 2.7.1.5
   ATP + L-Rhamnulose → H+ + ADP + L-Rhamnulose 1-phosphate  (cytosol)
   Genes: HNC47_03881

165. L(+)-tartrate dehydratase, EC 4.2.1.32
   L-tartrate → H2O + Oxaloacetate  (cytosol)
   Genes: HNC47_02966 and HNC47_02967

166. Taurine dioxygenase, EC 1.14.11.17
   O2 + Taurine + 2-Oxoglutarate → Sulfite + H+ + Succinate + Aminoacetaldehyde + CO2  (cytosol)
   Genes: HNC47_00339

167. Alpha,alpha-trehalase (periplasm), EC 3.2.1.28
   Trehalose + H2O → 2 D-Glucose  (periplasm)
   Genes: HNC47_01178

168. UDP-N-acetyl-D-galactosamine pyrophosphohydrolase (periplasm), EC 3.6.1.45
   H2O + UDP-N-acetyl-D-galactosamine → N-Acetyl-D-galactosamine 1-phosphate + UMP + 2 H+  (periplasm)
   Genes: HNC47_00455

169. N-acetyl-D-galactosamine 1-phosphatase (periplasm), EC 3.1.3.10
   H2O + N-Acetyl-D-galactosamine 1-phosphate → N-Acetyl-D-galactosamine + Phosphate  (periplasm)

170. UDP-N-acetyl-D-glucosamine pyrophosphohydrolase (periplasm), EC 3.6.1.45
   UDP-N-acetyl-D-glucosamine + H2O → UMP + N-Acetyl-D-glucosamine 1-phosphate + 2 H+  (periplasm)
   Genes: HNC47_00455

171. N-acetyl-D-glucosamine 1-phosphatase (periplasm), EC 3.1.3.10
   N-Acetyl-D-glucosamine 1-phosphate + H2O → Phosphate + N-Acetyl-D-glucosamine  (periplasm)

172. UDPgalactose pyrophosphohydrolase, EC 3.6.1.45
   H2O + UDPgalactose → Alpha-D-Galactose 1-phosphate + 2 H+ + UMP  (periplasm)
   Genes: HNC47_00455

173. D-galactose 1-phosphatase, EC 3.1.3.94
   Alpha-D-Galactose 1-phosphate + H2O → D-Galactose + Phosphate  (periplasm)
   Genes: HNC47_01006

174. UDPglucose pyrophosphohydrolase, EC 3.6.1.45, 3.6.1.8, 3.6.1.9
   UDPglucose + H2O → 2 H+ + D-Glucose 1-phosphate + UMP  (periplasm)
   Genes: HNC47_00455

175. UDP-D-glucuronate pyrophosphohydrolase (periplasm)
   H2O + UDP-D-glucuronate → D-Glucuronate 1-phosphate + 2 H+ + UMP  (periplasm)
   Genes: HNC47_00455

176. Glucuronate 1-phosphate phosphatase (periplasm)
   H2O + D-Glucuronate 1-phosphate → Phosphate + D-Glucuronate  (periplasm)

177. Uridine hydrolase, EC 3.2.2.3
   Uridine + H2O → D-Ribose + Uracil  (cytosol)
   Genes: HNC47_02109 or HNC47_00631 or HNC47_00034

178. Xylose isomerase, EC 5.3.1.5
   D-Xylose ⇌ D-Xylulose  (cytosol)
   Genes: HNC47_03486

179. Xylulokinase, EC 2.7.1.17
   D-Xylulose + ATP → ADP + D-Xylulose 5-phosphate + H+  (cytosol)
   Genes: HNC47_00066 or HNC47_03485

180. D Tagatose 1 phosphate kinase
   ATP + D-Tagatose-1-phosphate → ADP + D-Tagatose 1,6-biphosphate + H+  (cytosol)
   Genes: HNC47_01715

181. Chitobiose-6-phosphate hydrolase
   H2O + Chitobiose-6-phosphate → N-Acetyl-D-glucosamine + N-Acetyl-D-glucosamine 6-phosphate  (cytosol)
   Genes: HNC47_01726 Closed in the default model.

182. 2hh24dd hydratase
   H2O + 2-Hydroxyhepta-2-4-dienedioate → 2,4-Dihydroxyhept-2-enedioate  (cytosol)
   Genes: HNC47_04363

183. 2,4-dihydroxyhept-2-ene-1,7-dioic acid aldolase, EC 4.1.2, 4.1.2.52
   2,4-Dihydroxyhept-2-enedioate → Succinic semialdehyde + Pyruvate  (cytosol)
   Genes: HNC47_04362 and HNC47_02191

184. 2hh24dd hydratase
   H2O + 2-Hydroxyhepta-2-4-dienedioate ⇌ 2,4-Dihydroxyhept-2-enedioate  (cytosol)
   Genes: HNC47_04363

185. Galactosamine-6-phosphate isomerase
   N Acetyl D galactosamine 6 phosphate → D-Tagatose 6-phosphate  (cytosol)
   Genes: HNC47_03044

186. 2,3-dehydroadipyl-CoA hydratase, EC 4.2.1.17
   2,3-dehydroadipyl-CoA + H2O → (3S)-3-Hydroxyadipyl-CoA  (cytosol)
   Genes: HNC47_03815 or HNC47_02285

187. Beta-fructofuranosidase, EC 3.2.1.26
   Sucrose 6-phosphate + H2O → D-Fructose + D-Glucose 6-phosphate  (cytosol)

188. Sucrose hydrolyzing enzyme, EC 2.4.1.10, 2.4.1.4, 2.4.1.9
   Sucrose + H2O → D-Fructose + D-Glucose  (cytosol)
   Genes: HNC47_01940

189. L-fucose isomerase, EC 5.3.1.3
   D Arabinose ⇌ D-Ribulose  (cytosol)
   Genes: HNC47_02639

190. Gamma-glutamyl-gamma aminobutyric acid dehydrogenase, EC 1.2.1.-
   H2O + Gamma-glutamyl-gamma-butyraldehyde + NADP+ ⇌ NADPH + Gamma-glutamyl-gamma aminobutyric acid + 2 H+  (cytosol)
   Genes: HNC47_01298

191. Gamma-glutamyl-gamma-aminobutyric acid hydrolase, EC 3.5.1.94
   H2O + Gamma-glutamyl-gamma aminobutyric acid → L-Glutamate + 4-Aminobutanoate  (cytosol)
   Genes: HNC47_01296

192. Gamma glutamyl putrescine synthase, EC 6.3.1.11
   ATP + L-Glutamate + Putrescine → H+ + Gamma-glutamyl-putrescine + ADP + Phosphate  (cytosol)
   Genes: HNC47_01295

193. Gamma glutamyl putrescine oxidase
   H2O + O2 + Gamma-glutamyl-putrescine → Ammonium + Gamma-glutamyl-gamma-butyraldehyde + Hydrogen peroxide  (cytosol)
   Genes: HNC47_01299